One subsystem of KBase model GCF_000734895.2, a genome-scale metabolic model of Calothrix sp. 336/3: 8 reactions and 6 genes.
The model file names no subsystems; reactions are grouped by the subsystem or pathway that their identifiers have in BiGG, VMH, KEGG or MetaCyc, so a group may be only a fragment of its pathway.

- LL-2,6-Diaminopimelate <-> meso-2,6-Diaminopimelate in the cytosol. LL-2,6-Diaminoheptanedioate 2-epimerase (EC 5.1.1.7), encoded by IJ00_RS07230 and IJ00_RS05400.
- ATP + meso-2,6-Diaminopimelate + UDP-N-acetylmuramoyl-L-alanyl-D-glutamate -> ADP + Phosphate + H+ + UDP-N-acetylmuramoyl-L-alanyl-D-gamma-glutamyl-meso-2-6-diaminopimelate in the cytosol. UDP-N-acetylmuramoyl-L-alanyl-D-glutamate:(L)-meso-2,6-diaminoheptanedioate gamma-ligase (ADP-forming) (EC 6.3.2.13), encoded by IJ00_RS04780.
- ATP + Ala-Ala + UDP-N-acetylmuramoyl-L-alanyl-D-gamma-glutamyl-meso-2-6-diaminopimelate -> ADP + Phosphate + H+ + UDP-N-acetylmuramoyl-L-alanyl-D-glutamyl-6-carboxy-L-lysyl-D-alanyl- D-alanine in the cytosol. UDP-N-acetylmuramoyl-L-alanyl-D-glutamyl-meso-2,6-diaminoheptanedioate:D-alanyl-D-alanine ligase(ADP-forming) (EC 6.3.2.10, 6.3.2.15), no gene assigned.
- H+ + meso-2,6-Diaminopimelate -> CO2 + L-Lysine in the cytosol. meso-2,6-diaminoheptanedioate carboxy-lyase (L-lysine-forming) (EC 4.1.1.20), encoded by IJ00_RS12290.
- L-2-Amino-6-oxopimelate -> H2O + H+ + tetrahydrodipicolinate in the cytosol. rxn03012 (EC 3.5.99.-), no gene assigned.
- 2-Oxoglutarate + LL-2,6-Diaminopimelate <-> H2O + L-Glutamate + H+ + tetrahydrodipicolinate in the cytosol. LL-2,6-diaminoheptanedioate:2-oxoglutarate aminotransferase (EC 2.6.1.83), encoded by IJ00_RS16025.
- H2O + Acetyl-CoA + 2-Oxoglutarate -> CoA + H+ + Homocitrate in the cytosol. acetyl-CoA:2-oxoglutarate C-acetyltransferase (thioester-hydrolysing, carboxymethyl forming) (EC 2.3.3.14, 4.1.3.21), encoded by IJ00_RS25070.
- NADPH + H+ + Dihydrodipicolinate -> NADP + tetrahydrodipicolinate in the cytosol. 2,3,4,5-Tetrahydrodipicolinate:NADP+ oxidoreductase (EC 1.3.1.26), no gene assigned.

Subsystem: Lysine biosynthesis